# Cardiolipin Biosynthesis CL(a-13:0/15:0/24:0/i-24:0) (SMP0232121)

Organism: Homo sapiens
Category: Metabolite Pathway / Metabolic

## Summary
Cardiolipin (CL) is an important component of the inner mitochondrial membrane where it constitutes about 20% of the total lipid composition. It is essential for the optimal function of numerous enzymes that are involved in mitochondrial energy metabolism (Wikipedia). Cardiolipin biosynthesis occurs mainly in the mitochondria, but there also exists an alternative synthesis route for CDP-diacylglycerol that takes place in the endoplasmic reticulum. This second route may supplement this pathway. All membrane-localized enzymes are coloured dark green in the image. First, dihydroxyacetone phosphate (or glycerone phosphate) from glycolysis is used by the cytosolic enzyme glycerol-3-phosphate dehydrogenase [NAD(+)] to synthesize sn-glycerol 3-phosphate. Second, the mitochondrial outer membrane enzyme glycerol-3-phosphate acyltransferase esterifies an acyl-group to the sn-1 position of sn-glycerol 3-phosphate to form 1-acyl-sn-glycerol 3-phosphate (lysophosphatidic acid or LPA). Third, the enzyme 1-acyl-sn-glycerol-3-phosphate acyltransferase converts LPA into phosphatidic acid (PA or 1,2-diacyl-sn-glycerol 3-phosphate) by esterifying an acyl-group to the sn-2 position of the glycerol backbone. PA is then transferred to the inner mitochondrial membrane to continue cardiolipin synthesis. Fourth, magnesium-dependent phosphatidate cytidylyltransferase catalyzes the conversion of PA into CDP-diacylglycerol. Fifth, CDP-diacylglycerol--glycerol-3-phosphate 3-phosphatidyltransferase synthesizes phosphatidylglycerophosphate (PGP). Sixth, phosphatidylglycerophosphatase and protein-tyrosine phosphatase dephosphorylates PGP to form phosphatidylglycerol (PG). Last, cardiolipin synthase catalyzes the synthesis of cardiolipin by transferring a phosphatidyl group from a second CDP-diacylglycerol to PG. It requires a divalent metal cation cofactor.

## Reactions among these elements
1. Dihydroxyacetone phosphate + NADH => Glycerol 3-phosphate + NAD; catalysed by Glycerol-3-phosphate dehydrogenase [NAD(+)], cytoplasmic (GPD1)
2. Anteisotridecanoyl-CoA + Glycerol 3-phosphate => Coenzyme A + LysoPA(a-13:0/0:0); catalysed by Glycerol-3-phosphate acyltransferase (GPAM)

## Proteins
Glycerol-3-phosphate dehydrogenase [NAD(+)], cytoplasmic (GPD1, P21695); 1-Acyl-sn-glycerol-3-phosphate acyltransferase epsilon (AGPAT5, Q9NUQ2); Phosphatidate cytidylyltransferase 2 (CDS2, O95674); CDP-diacylglycerol--glycerol-3-phosphate 3-phosphatidyltransferase, mitochondrial (PGS1, Q32NB8); Phosphatidylglycerophosphatase and protein-tyrosine phosphatase 1 (PTPMT1, Q8WUK0); Cardiolipin synthase (CRLS1, Q9UJA2); Glycerol-3-phosphate acyltransferase

## Genes in the diagram
GPAM

## Metabolites
Anteisotridecanoyl-CoA; Coenzyme A; Cytidine monophosphate; Cytidine triphosphate; Dihydroxyacetone phosphate; Glycerol 3-phosphate; Hydrogen Ion; LysoPA(a-13:0/0:0); NAD; NADH; Pentadecanoyl-CoA; PG(16:0/16:0); Phosphate; Pyrophosphate; Water

## References
PMID 16678169, PMID 21173190, PMID 22409430, PMID 16460752, PMID 24549054, PMID 7772607, PMID 14702039, PMID 17974005